Pathway: Metabolic pathways - Ralstonia insidiosa (part 7 of 9)
KEGG pathway rin01100
Organism: Ralstonia insidiosa (Prokaryotes > Bacteria > Betaproteobacteria > Ralstonia)
Projected from a reference pathway through KEGG orthologs, so not all of it need apply to this organism.

## Further reactions
Pyruvate <=> L-Cysteine. L-Cysteine + H2O <=> Hydrogen sulfide + Pyruvate + Ammonia (R00782, EC 4.4.1.13). Catalysed by cysteine-S-conjugate beta-lyase: ACS15_1580, ACS15_4242, ACS15_4708, ACS15_4875.
L-Cystine <=> Thiocysteine. L-Cystine + H2O <=> Pyruvate + Ammonia + Thiocysteine (R02408, EC 4.4.1.13). Catalysed by cysteine-S-conjugate beta-lyase: ACS15_1580, ACS15_4242, ACS15_4708, ACS15_4875.
L-Cysteate <=> 3-Sulfopyruvate. L-Cysteate + 2-Oxoglutarate <=> 3-Sulfopyruvate + L-Glutamate (R02433, EC 2.6.1.1). Catalysed by aspartate aminotransferase: ACS15_0697, ACS15_5776; aspartate aminotransferase: ACS15_0804.
Pyruvate <=> D-Alanine. D-Alanine + 2-Oxoglutarate <=> Pyruvate + D-Glutamate (R01148, EC 2.6.1.21). Catalysed by D-alanine transaminase: ACS15_4646.
D-Alanine <=> D-Alanyl-D-alanine. ATP + 2 D-Alanine <=> ADP + Orthophosphate + D-Alanyl-D-alanine (R01150, EC 6.3.2.4). Catalysed by D-alanine-D-alanine ligase: ACS15_3140.
D-Alanine <=> O-D-Alanyl-poly(ribitol phosphate). ATP + D-Alanine + Poly(ribitol phosphate) <=> AMP + Diphosphate + O-D-Alanyl-poly(ribitol phosphate) (R02718, EC 6.1.1.13). Catalysed by D-alanine--poly(phosphoribitol) ligase subunit 1: dltA (ACS15_4159); D-alanine--poly(phosphoribitol) ligase subunit 2: ACS15_4158.
Pyruvate <=> D-Alanine. D-Amino acid + Pyruvate <=> 2-Oxo acid + D-Alanine (R01344, EC 2.6.1.21). Catalysed by D-alanine transaminase: ACS15_4646.
Pyruvate <=> Mercaptopyruvate. Mercaptopyruvate + Thioredoxin <=> Hydrogen sulfide + Pyruvate + Thioredoxin disulfide (R03105, EC 2.8.1.2). Catalysed by thiosulfate/3-mercaptopyruvate sulfurtransferase: ACS15_0944.
3-Sulfinylpyruvate <=> 3-Sulfino-L-alanine. 3-Sulfino-L-alanine + 2-Oxoglutarate <=> 3-Sulfinylpyruvate + L-Glutamate (R02619, EC 2.6.1.1). Catalysed by aspartate aminotransferase: ACS15_0697, ACS15_5776; aspartate aminotransferase: ACS15_0804.
3-Sulfino-L-alanine <=> Sulfur dioxide. 3-Sulfino-L-alanine <=> L-Alanine + Sulfur dioxide (R00863, EC 4.1.1.12). Catalysed by aspartate 4-decarboxylase: aspD (ACS15_4642).
L-Cysteine + [Enzyme]-cysteine <=> [Enzyme]-S-sulfanylcysteine. [Enzyme]-cysteine + L-Cysteine <=> [Enzyme]-S-sulfanylcysteine + L-Alanine (R07460, EC 2.8.1.7). Catalysed by cysteine desulfurase: iscS (ACS15_2381), ACS15_2415.
Mercaptopyruvate <=> L-Cysteine. L-Cysteine + 2-Oxoglutarate <=> Mercaptopyruvate + Glutamate (R00896, EC 2.6.1.1). Catalysed by aspartate aminotransferase: ACS15_0697, ACS15_5776; aspartate aminotransferase: ACS15_0804.
Phosphoenolpyruvate <=> Pyruvate. Nucleoside triphosphate + Pyruvate <=> NDP + Phosphoenolpyruvate (R02320, EC 2.7.1.40). Catalysed by pyruvate kinase: ACS15_0610, ACS15_3580.
Oxaloacetate <=> L-Aspartate. L-Aspartate + H2O + Oxygen <=> Oxaloacetate + Ammonia + Hydrogen peroxide (R00357, EC 1.4.3.16). Catalysed by L-aspartate oxidase: nadB.
2-Oxoglutarate <=> Succinyl-CoA. 2-Oxoglutarate + CoA + NAD+ <=> Succinyl-CoA + CO2 + NADH + H+ (R08549, EC 1.2.1.105). Catalysed by 2-oxoglutarate dehydrogenase E1 component: sucA; dihydrolipoyl dehydrogenase: ACS15_1537, ACS15_2101; 2-oxoglutarate dehydrogenase E2 component (dihydrolipoamide succinyltransferase): sucB.
Succinate semialdehyde <=> 2,4-Dihydroxyhept-2-enedioate. Succinate semialdehyde + Pyruvate <=> 2,4-Dihydroxyhept-2-enedioate (R01647, EC 4.1.2.52). Catalysed by 4-hydroxy-2-oxoheptanedioate aldolase: hpaI (ACS15_1525), ACS15_4607.
4-Hydroxybutanoic acid <=> Succinate semialdehyde. 4-Hydroxybutanoic acid + NAD+ <=> Succinate semialdehyde + NADH + H+ (R01644, EC 1.1.1.61). Catalysed by 4-hydroxybutyrate dehydrogenase: ACS15_1682.
2-Methylpropanoyl-CoA <=> 2-Methylprop-2-enoyl-CoA. 2-Methylpropanoyl-CoA + Acceptor <=> 2-Methylprop-2-enoyl-CoA + Reduced acceptor (R02661, EC 1.3.8.1, 1.3.8.7). Catalysed by butyryl-CoA dehydrogenase: ACS15_0192; acyl-CoA dehydrogenase: ACS15_0170, ACS15_1142, ACS15_1347, ACS15_4403.
2-Methylprop-2-enoyl-CoA <=> (S)-3-Hydroxyisobutyryl-CoA. 2-Methylprop-2-enoyl-CoA + H2O <=> (S)-3-Hydroxyisobutyryl-CoA (R04224, EC 4.2.1.17). Catalysed by enoyl-CoA hydratase: ACS15_3179; 3-hydroxyacyl-CoA dehydrogenase / enoyl-CoA hydratase / 3-hydroxybutyryl-CoA epimerase: ACS15_5402.
(S)-3-Hydroxyisobutyrate <=> (S)-Methylmalonate semialdehyde. (S)-3-Hydroxyisobutyrate + NAD+ <=> (S)-Methylmalonate semialdehyde + NADH + H+ (R05066, EC 1.1.1.31). Catalysed by 3-hydroxyisobutyrate dehydrogenase: mmsB (ACS15_5717).
(S)-Methylmalonate semialdehyde <=> Propanoyl-CoA. (S)-Methylmalonate semialdehyde + CoA + NAD+ <=> Propanoyl-CoA + CO2 + NADH + H+ (R00935, EC 1.2.1.27). Catalysed by malonate-semialdehyde dehydrogenase (acetylating) / methylmalonate-semialdehyde dehydrogenase: ACS15_4219, ACS15_5716.
(S)-Methylmalonate semialdehyde <=> Methylmalonate. (S)-Methylmalonate semialdehyde + NAD+ + H2O <=> Methylmalonate + NADH + H+ (R03869, EC 1.2.1.3). Catalysed by aldehyde dehydrogenase (NAD+): ACS15_1782, ACS15_2593.
(S)-Methylmalonate semialdehyde <=> L-3-Aminoisobutanoate. L-Alanine + (S)-Methylmalonate semialdehyde <=> Pyruvate + L-3-Aminoisobutanoate (R04187, EC 2.6.1.18). Catalysed by beta-alanine--pyruvate transaminase: ACS15_4218.
2-Methylpropanoyl-CoA <=> [Dihydrolipoyllysine-residue (2-methylpropanoyl)transferase] S-(2-methylpropanoyl)dihydrolipoyllysine. 2-Methylpropanoyl-CoA + Enzyme N6-(dihydrolipoyl)lysine <=> CoA + [Dihydrolipoyllysine-residue (2-methylpropanoyl)transferase] S-(2-methylpropanoyl)dihydrolipoyllysine (R02662, EC 2.3.1.168). Catalysed by 2-oxoisovalerate dehydrogenase E2 component (dihydrolipoyl transacylase): ACS15_1710.
Phosphatidylcholine <=> Phosphatidate. Phosphatidylcholine + H2O <=> Phosphatidate + Choline (R01310, EC 3.1.4.4). Catalysed by phospholipase D1/2: ACS15_5032.
(9Z,12Z,15Z)-Octadecatrienoic acid <=> Phosphatidylcholine. Phosphatidylcholine + H2O <=> 2-Acyl-sn-glycero-3-phosphocholine + (9Z,12Z,15Z)-Octadecatrienoic acid (R07860, EC 3.1.1.32). Catalysed by cGAMP-activated phospholipase: ACS15_4530.
D-Phenylalanine <=> Phenylpyruvate. D-Phenylalanine + H2O + Quinone <=> Phenylpyruvate + Ammonia + Hydroquinone (R01374, EC 1.4.5.1). Catalysed by D-amino-acid dehydrogenase: ACS15_0673, ACS15_0905, ACS15_2479, ACS15_4262.
Phenylpyruvate <=> 2-Hydroxyphenylacetate. Phenylpyruvate + Oxygen <=> 2-Hydroxyphenylacetate + CO2 (R01372, EC 1.13.11.27). Catalysed by 4-hydroxyphenylpyruvate dioxygenase: hppD, ACS15_4245.
D-Phenylalanine <=> Phenylpyruvate. D-Phenylalanine + 2-Oxoglutarate <=> Phenylpyruvate + D-Glutamate (R01582, EC 2.6.1.21). Catalysed by D-alanine transaminase: ACS15_4646.
2-Phenylacetamide <=> Phenylacetic acid. 2-Phenylacetamide + H2O <=> Phenylacetic acid + Ammonia (R02540, EC 3.5.1.4). Catalysed by amidase: ACS15_1711.
3-Fumarylpyruvate <=> Fumarate + Pyruvate. 3-Fumarylpyruvate + H2O <=> Fumarate + Pyruvate (R01085, EC 3.7.1.20). Catalysed by fumarylpyruvate hydrolase: ACS15_0347.
L-Phenylalanine <=> 2-Phenylacetamide. L-Phenylalanine + Oxygen <=> 2-Phenylacetamide + CO2 (R00698, EC 1.11.1.21). Catalysed by catalase-peroxidase: katG (ACS15_2934).
L-Phenylalanine <=> L-Tyrosine. Tetrahydrobiopterin + L-Phenylalanine + Oxygen <=> Dihydrobiopterin + L-Tyrosine + H2O (R01795, EC 1.14.16.1). Catalysed by phenylalanine-4-hydroxylase: phhA (ACS15_3658).
4-Coumaryl alcohol <=> p-Hydroxyphenyl lignin (R04007, EC 1.11.1.21). Catalysed by catalase-peroxidase: katG.
Coniferyl alcohol <=> Guaiacyl lignin (R02596, EC 1.11.1.21). Catalysed by catalase-peroxidase: katG.
Sinapyl alcohol <=> Syringyl lignin (R03919, EC 1.11.1.21). Catalysed by catalase-peroxidase: katG.
Itaconate <=> Itaconyl-CoA. ATP + Itaconate + CoA <=> ADP + Orthophosphate + Itaconyl-CoA (R02404, EC 6.2.1.5). Catalysed by succinyl-CoA synthetase alpha subunit: sucD; succinyl-CoA synthetase beta subunit: sucC.
2-Aminomuconate <=> gamma-Oxalocrotonate. 2-Aminomuconate + H2O <=> gamma-Oxalocrotonate + Ammonia (R03887, EC 3.5.99.5). Catalysed by 2-aminomuconate deaminase: amnD (ACS15_4681).
Glycerone phosphate <=> Methylglyoxal. Glycerone phosphate <=> Methylglyoxal + Orthophosphate (R01016, EC 4.2.3.3). Catalysed by methylglyoxal synthase: mgsA (ACS15_1002).
GTP <=> Guanosine 3'-diphosphate 5'-triphosphate. ATP + GTP <=> AMP + Guanosine 3'-diphosphate 5'-triphosphate (R00429, EC 2.7.6.5). Catalysed by GTP pyrophosphokinase: ACS15_1497; GTP diphosphokinase / guanosine-3',5'-bis(diphosphate) 3'-diphosphatase: ACS15_1035.
Guanosine 3'-diphosphate 5'-triphosphate <=> Guanosine 3',5'-bis(diphosphate). Guanosine 3'-diphosphate 5'-triphosphate + H2O <=> Guanosine 3',5'-bis(diphosphate) + Orthophosphate (R03409, EC 3.6.1.11, 3.6.1.40). Catalysed by exopolyphosphatase / guanosine-5'-triphosphate,3'-diphosphate pyrophosphatase: ACS15_1299.
Guanosine 3',5'-bis(diphosphate) <=> GDP. Guanosine 3',5'-bis(diphosphate) + H2O <=> GDP + Diphosphate (R00336, EC 3.1.7.2). Catalysed by GTP diphosphokinase / guanosine-3',5'-bis(diphosphate) 3'-diphosphatase: ACS15_1035.
GDP <=> GTP. GTP + Pyruvate <=> GDP + Phosphoenolpyruvate (R00430, EC 2.7.1.40). Catalysed by pyruvate kinase: ACS15_0610, ACS15_3580.
Guanine <=> GMP. GMP + Diphosphate <=> Guanine + 5-Phospho-alpha-D-ribose 1-diphosphate (R01229, EC 2.4.2.8). Catalysed by hypoxanthine phosphoribosyltransferase: ACS15_3109.
Xanthine <=> Xanthosine 5'-phosphate. Xanthosine 5'-phosphate + Diphosphate <=> Xanthine + 5-Phospho-alpha-D-ribose 1-diphosphate (R02142, EC 2.4.2.8). Catalysed by hypoxanthine phosphoribosyltransferase: ACS15_3109.
Xanthosine 5'-phosphate <=> Xanthosine. Xanthosine 5'-phosphate + H2O <=> Xanthosine + Orthophosphate (R02719, EC 3.1.3.5). Catalysed by 5'-nucleotidase: ACS15_3486; 5'/3'-nucleotidase: surE; 5'-nucleotidase / UDP-sugar diphosphatase: ACS15_2543.
Xanthosine <=> Xanthine. Xanthosine + Orthophosphate <=> Xanthine + alpha-D-Ribose 1-phosphate (R02297, EC 2.4.2.1). Catalysed by purine/pyrimidine-nucleoside phosphorylase: ACS15_2851.
dGTP <=> dGMP. dGTP + H2O <=> dGMP + Diphosphate (R01855, EC 3.6.1.-). Catalysed by XTP/dITP diphosphohydrolase: rdgB (ACS15_1027).
dGTP <=> Deoxyguanosine. dGTP + H2O <=> Deoxyguanosine + Triphosphate (R01856, EC 3.1.5.1). Catalysed by dGTPase: dgt (ACS15_3329).
Deoxyguanosine <=> dGMP. dGMP + H2O <=> Deoxyguanosine + Orthophosphate (R01968, EC 3.1.3.5). Catalysed by 5'-nucleotidase: ACS15_3486; 5'/3'-nucleotidase: surE; 5'-nucleotidase / UDP-sugar diphosphatase: ACS15_2543.
Dihydrofolate <=> Folate. Dihydrofolate + NAD+ <=> Folate + NADH + H+ (R02235, EC 1.5.1.3). Catalysed by dihydrofolate reductase: dhfrIII.
Folate <=> Tetrahydrofolate. Tetrahydrofolate + 2 NAD+ <=> Folate + 2 NADH + 2 H+ (R00937, EC 1.5.1.3). Catalysed by dihydrofolate reductase: dhfrIII.
Tetrahydrofolate <=> 10-Formyltetrahydrofolate. 10-Formyltetrahydrofolate + H2O <=> Formate + Tetrahydrofolate (R00944, EC 3.5.1.10). Catalysed by formyltetrahydrofolate deformylase: purU (ACS15_1255).
Folinic acid <=> 5,10-Methenyltetrahydrofolate. ATP + Folinic acid + H+ <=> ADP + Orthophosphate + 5,10-Methenyltetrahydrofolate (R02301, EC 6.3.3.2). Catalysed by 5-formyltetrahydrofolate cyclo-ligase: ACS15_3801.
Tetrahydrofolate <=> 10-Formyltetrahydrofolate. L-Methionyl-tRNA + 10-Formyltetrahydrofolate <=> Tetrahydrofolate + N-Formylmethionyl-tRNA (R03940, EC 2.1.2.9). Catalysed by methionyl-tRNA formyltransferase: ACS15_2048, fmt (ACS15_3821).
Tetrahydrofolate <=> 5,10-Methenyltetrahydrofolate. 5'-Phosphoribosylglycinamide + 5,10-Methenyltetrahydrofolate + H2O <=> 5'-Phosphoribosyl-N-formylglycinamide + Tetrahydrofolate (R04326, EC 2.1.2.2). Catalysed by phosphoribosylglycinamide formyltransferase 1: purN.
Folate <=> Tetrahydrofolate. Tetrahydrofolate + 2 NADP+ <=> Folate + 2 NADPH + 2 H+ (R00940, EC 1.5.1.3). Catalysed by dihydrofolate reductase: dhfrIII.
Dihydrofolate <=> Folate. Dihydrofolate + NADP+ <=> Folate + NADPH + H+ (R02236, EC 1.5.1.3). Catalysed by dihydrofolate reductase: dhfrIII.
L-Methionine <=> Methanethiol. O-Acetyl-L-homoserine + Methanethiol <=> L-Methionine + Acetate (R00651, EC 2.5.1.49). Catalysed by O-acetylhomoserine (thiol)-lyase: ACS15_1483, ACS15_5341, ACS15_5736.
Thiosulfate <=> Sulfite. Thiosulfate + Cyanide ion <=> Sulfite + Thiocyanate (R01931, EC 2.8.1.1). Catalysed by thiosulfate/3-mercaptopyruvate sulfurtransferase: ACS15_0944.
Sulfite <=> Sulfate. Sulfite + H2O + 2 Ferricytochrome c <=> Sulfate + 2 Ferrocytochrome c + 2 H+ (R00528, EC 1.8.2.1). Catalysed by sulfite dehydrogenase (cytochrome) subunit A: ACS15_2547.
P1,P4-Bis(5'-adenosyl)tetraphosphate <=> ADP. P1,P4-Bis(5'-adenosyl)tetraphosphate + H2O <=> 2 ADP (R00125, EC 3.6.1.41). Catalysed by bis(5'-nucleosyl)-tetraphosphatase (symmetrical): apaH (ACS15_0750).
AMP <=> Adenine. AMP + H2O <=> Adenine + D-Ribose 5-phosphate (R00182, EC 3.2.2.4). Catalysed by AMP nucleosidase: amn (ACS15_5640).
AMP <=> Adenosine. ATP + Adenosine <=> ADP + AMP (R00185, EC 2.7.1.20). Catalysed by adenosine kinase: ACS15_3073.
Adenosine <=> Adenine. Adenosine + Orthophosphate <=> Adenine + alpha-D-Ribose 1-phosphate (R01561, EC 2.4.2.1). Catalysed by purine-nucleoside/S-methyl-5'-thioadenosine phosphorylase / adenosine deaminase: ACS15_1567; purine/pyrimidine-nucleoside phosphorylase: ACS15_2851.
AMP <=> Adenine. AMP + Diphosphate <=> Adenine + 5-Phospho-alpha-D-ribose 1-diphosphate (R00190, EC 2.4.2.7). Catalysed by adenine phosphoribosyltransferase: apt (ACS15_0384).
3',5'-Cyclic AMP <=> AMP. 3',5'-Cyclic AMP + H2O <=> AMP (R00191, EC 3.1.4.53). Catalysed by 3',5'-cyclic-AMP phosphodiesterase: ACS15_1703.
dATP <=> dADP. dATP + Pyruvate <=> dADP + Phosphoenolpyruvate (R01138, EC 2.7.1.40). Catalysed by pyruvate kinase: ACS15_0610, ACS15_3580.
dADP <=> dAMP. ATP + dAMP <=> ADP + dADP (R01547, EC 2.7.4.3). Catalysed by adenylate kinase: adk.
dAMP <=> Deoxyadenosine. dAMP + H2O <=> Deoxyadenosine + Orthophosphate (R02088, EC 3.1.3.5). Catalysed by 5'-nucleotidase: ACS15_3486; 5'/3'-nucleotidase: surE; 5'-nucleotidase / UDP-sugar diphosphatase: ACS15_2543.
Methanesulfonic acid <=> Sulfite. Methanesulfonic acid + Reduced FMN + Oxygen <=> FMN + Sulfite + H2O + Formaldehyde (R10206, EC 1.14.14.34, 1.14.14.5). Catalysed by FMN reductase: ssuE (ACS15_2025); alkanesulfonate monooxygenase: ssuD (ACS15_2022), ACS15_4471.
Cob(I)yrinate a,c diamide <=> Adenosyl cobyrinate a,c diamide. Cob(I)yrinate a,c diamide + ATP <=> Adenosyl cobyrinate a,c diamide + Triphosphate (R05220, EC 2.5.1.17). Catalysed by cob(I)alamin adenosyltransferase: ACS15_2916; cob(I)alamin adenosyltransferase: cobO.
1-(5'-Phosphoribosyl)-5-amino-4-imidazolecarboxamide <=> 5-Amino-4-imidazolecarboxyamide. 1-(5'-Phosphoribosyl)-5-amino-4-imidazolecarboxamide + Diphosphate <=> 5-Amino-4-imidazolecarboxyamide + 5-Phospho-alpha-D-ribose 1-diphosphate (R04378, EC 2.4.2.7). Catalysed by adenine phosphoribosyltransferase: apt.
Hypoxanthine <=> Adenine. Adenine + H2O <=> Hypoxanthine + Ammonia (R01244, EC 3.5.4.2). Catalysed by adenine deaminase: ACS15_2575; adenine deaminase: add (ACS15_1064).
IMP <=> Hypoxanthine. IMP + Diphosphate <=> Hypoxanthine + 5-Phospho-alpha-D-ribose 1-diphosphate (R01132, EC 2.4.2.8). Catalysed by hypoxanthine phosphoribosyltransferase: ACS15_3109.
Dimethylallyl diphosphate <=> tRNA containing 6-isopentenyladenosine. Dimethylallyl diphosphate + tRNA adenine <=> Diphosphate + tRNA containing 6-isopentenyladenosine (R01122, EC 2.5.1.75). Catalysed by tRNA dimethylallyltransferase: miaA (ACS15_2860).
3-Methyl-2-oxobutanoic acid <=> L-Valine. L-Valine + Pyruvate <=> 3-Methyl-2-oxobutanoic acid + L-Alanine (R01215, EC 2.6.1.66). Catalysed by alanine-synthesizing transaminase: ACS15_2042.
3-Methyl-2-oxobutanoic acid <=> [Dihydrolipoyllysine-residue (2-methylpropanoyl)transferase] S-(2-methylpropanoyl)dihydrolipoyllysine. 3-Methyl-2-oxobutanoic acid + Enzyme N6-(lipoyl)lysine <=> [Dihydrolipoyllysine-residue (2-methylpropanoyl)transferase] S-(2-methylpropanoyl)dihydrolipoyllysine + CO2 (R01701, EC 1.2.4.4). Catalysed by 2-oxoisovalerate dehydrogenase E1 component subunit alpha: pdhA; 2-oxoisovalerate dehydrogenase E1 component subunit beta: ACS15_1709.
2-Oxobutanoate <=> 2-(alpha-Hydroxypropyl)thiamine diphosphate. 2-Oxobutanoate + Thiamin diphosphate <=> 2-(alpha-Hydroxypropyl)thiamine diphosphate + CO2 (R10996, EC 1.2.4.4). Catalysed by 2-oxoisovalerate dehydrogenase E1 component subunit alpha: pdhA; 2-oxoisovalerate dehydrogenase E1 component subunit beta: ACS15_1709.
2-(alpha-Hydroxypropyl)thiamine diphosphate <=> Enzyme N6-(S-propyldihydrolipoyl)lysine. 2-(alpha-Hydroxypropyl)thiamine diphosphate + Enzyme N6-(lipoyl)lysine <=> Enzyme N6-(S-propyldihydrolipoyl)lysine + Thiamin diphosphate (R10997, EC 1.2.4.4). Catalysed by 2-oxoisovalerate dehydrogenase E1 component subunit alpha: pdhA; 2-oxoisovalerate dehydrogenase E1 component subunit beta: ACS15_1709.
(S)-3-Methyl-2-oxopentanoic acid <=> [Dihydrolipoyllysine-residue (2-methylpropanoyl)transferase] S-(2-methylbutanoyl)dihydrolipoyllysine. (S)-3-Methyl-2-oxopentanoic acid + Enzyme N6-(lipoyl)lysine <=> [Dihydrolipoyllysine-residue (2-methylpropanoyl)transferase] S-(2-methylbutanoyl)dihydrolipoyllysine + CO2 (R04225, EC 1.2.4.4). Catalysed by 2-oxoisovalerate dehydrogenase E1 component subunit alpha: pdhA; 2-oxoisovalerate dehydrogenase E1 component subunit beta: ACS15_1709.
(S)-2-Methylbutanoyl-CoA <=> [Dihydrolipoyllysine-residue (2-methylpropanoyl)transferase] S-(2-methylbutanoyl)dihydrolipoyllysine. (S)-2-Methylbutanoyl-CoA + Enzyme N6-(dihydrolipoyl)lysine <=> CoA + [Dihydrolipoyllysine-residue (2-methylpropanoyl)transferase] S-(2-methylbutanoyl)dihydrolipoyllysine (R03174, EC 2.3.1.168). Catalysed by 2-oxoisovalerate dehydrogenase E2 component (dihydrolipoyl transacylase): ACS15_1710.
D-Fructose 1-phosphate <=> Glycerone phosphate. D-Fructose 1-phosphate <=> Glycerone phosphate + D-Glyceraldehyde (R02568, EC 4.1.2.13). Catalysed by fructose-bisphosphate aldolase, class II: fba.
D-Fructose 1-phosphate <=> D-Fructose 1,6-bisphosphate. ATP + D-Fructose 1-phosphate <=> ADP + D-Fructose 1,6-bisphosphate (R13203, EC 2.7.1.56). Catalysed by 1-phosphofructokinase: pfkB (ACS15_3164).
D-Mannose <=> D-Mannose 6-phosphate. Protein N(pi)-phospho-L-histidine + D-Mannose <=> Protein histidine + D-Mannose 6-phosphate (R02630, EC 2.7.1.191). Catalysed by mannose PTS system EIIA component: ACS15_0309.
D-Fructose <=> D-Fructose 1-phosphate. Protein N(pi)-phospho-L-histidine + D-Fructose <=> Protein histidine + D-Fructose 1-phosphate (R03232, EC 2.7.1.202). Catalysed by fructose PTS system EIIBC or EIIC component: fruA (ACS15_3165).
alpha-D-Glucose <=> beta-D-Glucose (R01602, EC 5.1.3.3). Catalysed by aldose 1-epimerase: ACS15_2310, ACS15_3036.
beta-D-Glucose <=> beta-D-Glucose 6-phosphate. ATP + beta-D-Glucose <=> ADP + beta-D-Glucose 6-phosphate (R01600, EC 2.7.1.2). Catalysed by glucokinase: glk.
CTP <=> CMP. CTP + H2O <=> CMP + Diphosphate (R00515, EC 3.6.1.-). Catalysed by nucleoside triphosphate pyrophosphatase: ACS15_0989.
CMP <=> Cytidine. CMP + H2O <=> Cytidine + Orthophosphate (R00511, EC 3.1.3.5). Catalysed by 5'-nucleotidase: ACS15_3486; 5'/3'-nucleotidase: surE; 5'-nucleotidase / UDP-sugar diphosphatase: ACS15_2543.
Uracil <=> Cytosine. Cytosine + H2O <=> Uracil + Ammonia (R00974, EC 3.5.4.1). Catalysed by cytosine/creatinine deaminase: ACS15_1528.
Cytidine <=> Cytosine. Cytidine + Orthophosphate <=> Cytosine + alpha-D-Ribose 1-phosphate (R02296, EC 2.4.2.2). Catalysed by purine/pyrimidine-nucleoside phosphorylase: ACS15_2851.
CDP <=> CMP. ATP + CMP <=> ADP + CDP (R00512, EC 2.7.4.25). Catalysed by CMP/dCMP kinase: cmk (ACS15_2500).
dCTP <=> dUTP. dCTP + H2O <=> dUTP + Ammonia (R02325, EC 3.5.4.13). Catalysed by dCTP deaminase: dcd (ACS15_2608).
dUDP <=> dUMP. ATP + dUMP <=> ADP + dUDP (R02098, EC 2.7.4.9). Catalysed by dTMP kinase: tmk.
D-Lysine <=> 6-Amino-2-oxohexanoate. D-Lysine + 2-Oxo acid <=> 6-Amino-2-oxohexanoate + D-Amino acid (R02851, EC 2.6.1.21). Catalysed by D-alanine transaminase: ACS15_4646.
L-Pipecolate <=> Delta1-Piperideine-2-carboxylate. L-Pipecolate + NAD+ <=> Delta1-Piperideine-2-carboxylate + NADH + H+ (R02201, EC 1.5.1.1). Catalysed by 1-piperideine-2-carboxylate/1-pyrroline-2-carboxylate reductase [NAD(P)H]: ACS15_3655.
L-Serine <=> Dehydroalanine. L-Serine <=> Dehydroalanine + H2O (R00590, EC 4.3.1.17). Catalysed by L-serine dehydratase: ACS15_3592; L-serine/L-threonine ammonia-lyase: ACS15_1308.
L-Serine <=> 5,10-Methylenetetrahydromethanopterin. L-Serine + 5,6,7,8-Tetrahydromethanopterin <=> 5,10-Methylenetetrahydromethanopterin + Glycine + H2O (R09099, EC 2.1.2.1). Catalysed by glycine hydroxymethyltransferase: ACS15_0832.
D-Glycerate <=> 2-Hydroxy-3-oxopropanoate. D-Glycerate + NAD+ <=> 2-Hydroxy-3-oxopropanoate + NADH + H+ (R01745, EC 1.1.1.60). Catalysed by 2-hydroxy-3-oxopropionate reductase: ACS15_2673, ACS15_3579, ACS15_4615.
D-Glycerate <=> 2-Hydroxy-3-oxopropanoate. D-Glycerate + NADP+ <=> 2-Hydroxy-3-oxopropanoate + NADPH + H+ (R01747, EC 1.1.1.60). Catalysed by 2-hydroxy-3-oxopropionate reductase: ACS15_2673, ACS15_3579, ACS15_4615.
N-Acetyl-D-glucosamine <=> N-Acetyl-alpha-D-glucosamine 1-phosphate. N-Acetyl-D-glucosamine + ATP <=> N-Acetyl-alpha-D-glucosamine 1-phosphate + ADP (R08968, EC 2.7.1.162, 2.7.1.-). Catalysed by N-acetylmuramate 1-kinase: ACS15_0519.
Chitobiose <=> N-Acetyl-D-glucosamine. Chitobiose + H2O <=> 2 N-Acetyl-D-glucosamine (R00022, EC 3.2.1.52). Catalysed by beta-N-acetylhexosaminidase: ACS15_2330.
Uroporphyrinogen I <=> Coproporphyrinogen I. Uroporphyrinogen I <=> Coproporphyrinogen I + 4 CO2 (R04972, EC 4.1.1.37). Catalysed by uroporphyrinogen decarboxylase: hemE.
Heme <=> Heme O. Heme + H2O + trans,trans-Farnesyl diphosphate <=> Heme O + Diphosphate (R07411, EC 2.5.1.141). Catalysed by heme o synthase: cyoE (ACS15_0335).
Heme O <=> Heme A. Heme O + H2O + 2 Acceptor <=> Heme A + 2 Reduced acceptor (R07412, EC 1.17.99.9). Catalysed by heme a synthase: ACS15_0334.
L-Proline <=> 1-Pyrroline-2-carboxylate. L-Proline + NAD+ <=> 1-Pyrroline-2-carboxylate + NADH + H+ (R01246, EC 1.5.1.1). Catalysed by 1-piperideine-2-carboxylate/1-pyrroline-2-carboxylate reductase [NAD(P)H]: ACS15_3655.
L-Proline <=> 1-Pyrroline-2-carboxylate. L-Proline + NADP+ <=> 1-Pyrroline-2-carboxylate + NADPH + H+ (R01249, EC 1.5.1.1). Catalysed by 1-piperideine-2-carboxylate/1-pyrroline-2-carboxylate reductase [NAD(P)H]: ACS15_3655.
L-Proline <=> Hydroxyproline. L-Proline + 2-Oxoglutarate + Oxygen <=> Hydroxyproline + Succinate + CO2 (R01252, EC 1.14.11.2). Catalysed by prolyl 4-hydroxylase: ACS15_3110.
Hydroxyproline <=> L-1-Pyrroline-3-hydroxy-5-carboxylate. Hydroxyproline + NAD+ <=> L-1-Pyrroline-3-hydroxy-5-carboxylate + NADH + H+ (R03291, EC 1.5.1.2). Catalysed by pyrroline-5-carboxylate reductase: proC.
Hydroxyproline <=> L-1-Pyrroline-3-hydroxy-5-carboxylate. Hydroxyproline + NADP+ <=> L-1-Pyrroline-3-hydroxy-5-carboxylate + NADPH + H+ (R03293, EC 1.5.1.2). Catalysed by pyrroline-5-carboxylate reductase: proC.
alpha-D-Ribose 1-phosphate <=> D-Ribose 5-phosphate (R01057, EC 5.4.2.2). Catalysed by phosphomannomutase / phosphoglucomutase: ACS15_0778.
UMP <=> UTP. UTP + H2O <=> UMP + Diphosphate (R00662, EC 3.6.1.-). Catalysed by nucleoside triphosphate pyrophosphatase: ACS15_0989.
UMP <=> Uridine. UMP + H2O <=> Uridine + Orthophosphate (R00963, EC 3.1.3.5). Catalysed by 5'-nucleotidase: ACS15_3486; 5'/3'-nucleotidase: surE; 5'-nucleotidase / UDP-sugar diphosphatase: ACS15_2543.
UMP <=> Uracil. UMP + Diphosphate <=> Uracil + 5-Phospho-alpha-D-ribose 1-diphosphate (R00966, EC 2.4.2.9). Catalysed by uracil phosphoribosyltransferase: upp (ACS15_0998); pyrimidine operon attenuation protein / uracil phosphoribosyltransferase: ACS15_0746.
Thiamin diphosphate <=> Thiamin monophosphate. Thiamin diphosphate + H2O <=> Thiamin monophosphate + Orthophosphate (R00615, EC 3.6.1.-). Catalysed by ribosome biogenesis GTPase / thiamine phosphate phosphatase: rsgA.
Thiamin diphosphate <=> Thiamin triphosphate. Thiamin diphosphate + ADP <=> Thiamin triphosphate + AMP (R11319, EC 2.7.4.3). Catalysed by adenylate kinase: adk.
1-Phosphatidyl-D-myo-inositol <=> Inositol 1-phosphate. 1-Phosphatidyl-D-myo-inositol + H2O <=> Inositol 1-phosphate + 1,2-Diacyl-sn-glycerol (R03332, EC 3.1.4.3). Catalysed by phospholipase C: ACS15_0245, ACS15_3102, ACS15_5199.
Inositol 1-phosphate <=> myo-Inositol. Inositol 1-phosphate + H2O <=> myo-Inositol + Orthophosphate (R01185, EC 3.1.3.25). Catalysed by myo-inositol-1(or 4)-monophosphatase: ACS15_2239.
Menaquinone <=> Menaquinol. Menaquinone + H+ + NADH <=> Menaquinol + NAD+ (R02964, EC 1.6.5.2). Catalysed by NAD(P)H dehydrogenase (quinone): ACS15_5623; NAD(P)H dehydrogenase (quinone): ACS15_0972, ACS15_1479.
4-Hydroxybenzoate <=> 4-Hydroxybenzaldehyde. 4-Hydroxybenzaldehyde + NAD+ + H2O <=> 4-Hydroxybenzoate + NADH + H+ (R01293, EC 1.2.1.28). Catalysed by benzaldehyde dehydrogenase (NAD): ACS15_0985.
4-Hydroxybenzoate <=> 3,4-Dihydroxybenzoate. 4-Hydroxybenzoate + Oxygen + NADPH + H+ <=> 3,4-Dihydroxybenzoate + NADP+ + H2O (R01298, EC 1.14.13.2). Catalysed by p-hydroxybenzoate 3-monooxygenase: pobA (ACS15_0926).
2-Polyprenyl-6-methoxyphenol <=> 2-Polyprenyl-6-methoxy-1,4-benzoquinone. 2-Polyprenyl-6-methoxyphenol + Oxygen <=> 2-Polyprenyl-6-methoxy-1,4-benzoquinone + H2O (R08773, EC 1.14.13.-). Catalysed by 2-octaprenyl-6-methoxyphenol hydroxylase: ACS15_0513.
2-Polyprenyl-6-methoxy-1,4-benzoquinone <=> 2-Polyprenyl-3-methyl-6-methoxy-1,4-benzoquinone. 2-Polyprenyl-6-methoxy-1,4-benzoquinone + S-Adenosyl-L-methionine <=> 2-Polyprenyl-3-methyl-6-methoxy-1,4-benzoquinone + S-Adenosyl-L-homocysteine (R08774). Catalysed by demethylmenaquinone methyltransferase / 2-methoxy-6-polyprenyl-1,4-benzoquinol methylase: ACS15_0454.
2-Polyprenyl-3-methyl-6-methoxy-1,4-benzoquinone <=> 2-Polyprenyl-3-methyl-5-hydroxy-6-methoxy-1,4-benzoquinone. 2-Polyprenyl-3-methyl-6-methoxy-1,4-benzoquinone + Reduced acceptor + Oxygen <=> 2-Polyprenyl-3-methyl-5-hydroxy-6-methoxy-1,4-benzoquinone + Acceptor + H2O (R08775, EC 1.14.13.-). Catalysed by 3-demethoxyubiquinol 3-hydroxylase: ACS15_3152.
Links Ubiquinol and Ubiquinone. 2 Ubiquinol + Oxygen + 4 H+ <=> 2 Ubiquinone + 2 H2O + 4 H+ (R11325, EC 7.1.1.7). Catalysed by cytochrome bd ubiquinol oxidase subunit I: cydA (ACS15_2764), ACS15_4052, ACS15_4257; cytochrome bd ubiquinol oxidase subunit II: ACS15_2763, ACS15_4051, ACS15_4258.
Links Ubiquinol and Ubiquinone. 2 Ubiquinol + Oxygen + 8 H+ <=> 2 Ubiquinone + 2 H2O + 8 H+ (R11335, EC 7.1.1.3). Catalysed by cytochrome o ubiquinol oxidase subunit II: ACS15_1599, ACS15_3235, ACS15_4289; cytochrome o ubiquinol oxidase subunit I: ACS15_1600, ACS15_3234, ACS15_4290.
meso-2,6-Diaminoheptanedioate <=> UDP-N-acetylmuramoyl-L-alanyl-gamma-D-glutamyl-meso-2,6-diaminopimelate. ATP + UDP-N-acetylmuramoyl-L-alanyl-D-glutamate + meso-2,6-Diaminoheptanedioate <=> ADP + Orthophosphate + UDP-N-acetylmuramoyl-L-alanyl-gamma-D-glutamyl-meso-2,6-diaminopimelate (R02788, EC 6.3.2.13). Catalysed by UDP-N-acetylmuramoyl-L-alanyl-D-glutamate--2,6-diaminopimelate ligase: murE (ACS15_3147).
UDP-N-acetylmuramoyl-L-alanyl-gamma-D-glutamyl-meso-2,6-diaminopimelate <=> UDP-N-acetylmuramoyl-L-alanyl-D-glutamyl-6-carboxy-L-lysyl-D-alanyl-D-alanine. ATP + UDP-N-acetylmuramoyl-L-alanyl-gamma-D-glutamyl-meso-2,6-diaminopimelate + D-Alanyl-D-alanine <=> ADP + Orthophosphate + UDP-N-acetylmuramoyl-L-alanyl-D-glutamyl-6-carboxy-L-lysyl-D-alanyl-D-alanine (R04617, EC 6.3.2.10). Catalysed by UDP-N-acetylmuramoyl-tripeptide--D-alanyl-D-alanine ligase: murF (ACS15_3146).
UDP-N-acetylmuramoyl-L-alanyl-D-glutamyl-6-carboxy-L-lysyl-D-alanyl-D-alanine <=> Undecaprenyl-diphospho-N-acetylmuramoyl-L-alanyl-D-glutamyl-meso-2,6-diaminopimeloyl-D-alanyl-D-alanine. UDP-N-acetylmuramoyl-L-alanyl-D-glutamyl-6-carboxy-L-lysyl-D-alanyl-D-alanine + di-trans,poly-cis-Undecaprenyl phosphate <=> UMP + Undecaprenyl-diphospho-N-acetylmuramoyl-L-alanyl-D-glutamyl-meso-2,6-diaminopimeloyl-D-alanyl-D-alanine (R05630, EC 2.7.8.13). Catalysed by phospho-N-acetylmuramoyl-pentapeptide-transferase: mraY (ACS15_3145).
Undecaprenyl-diphospho-N-acetylmuramoyl-L-alanyl-D-glutamyl-meso-2,6-diaminopimeloyl-D-alanyl-D-alanine <=> Undecaprenyl-diphospho-N-acetylmuramoyl-(N-acetylglucosamine)-L-alanyl-D-glutamyl-meso-2,6-diaminopimeloyl-D-alanyl-D-alanine. Undecaprenyl-diphospho-N-acetylmuramoyl-L-alanyl-D-glutamyl-meso-2,6-diaminopimeloyl-D-alanyl-D-alanine + UDP-N-acetyl-alpha-D-glucosamine <=> Undecaprenyl-diphospho-N-acetylmuramoyl-(N-acetylglucosamine)-L-alanyl-D-glutamyl-meso-2,6-diaminopimeloyl-D-alanyl-D-alanine + UDP (R05032, EC 2.4.1.227). Catalysed by UDP-N-acetylglucosamine--N-acetylmuramyl-(pentapeptide) pyrophosphoryl-undecaprenol N-acetylglucosamine transferase: murG (ACS15_3142).
Sucrose <=> D-Glucose + D-Fructose. Sucrose + H2O <=> D-Fructose + D-Glucose (R00801, EC 3.2.1.20). Catalysed by alpha-glucosidase: ACS15_2312.
UDP-glucose <=> alpha,alpha'-Trehalose 6-phosphate. UDP-glucose + alpha-D-Glucose 6-phosphate <=> UDP + alpha,alpha'-Trehalose 6-phosphate (R02737, EC 2.4.1.15). Catalysed by trehalose 6-phosphate synthase: otsA (ACS15_4170).
alpha,alpha'-Trehalose 6-phosphate <=> alpha,alpha-Trehalose. alpha,alpha'-Trehalose 6-phosphate + H2O <=> alpha,alpha-Trehalose + Orthophosphate (R02778, EC 3.1.3.12). Catalysed by trehalose 6-phosphate phosphatase: otsB (ACS15_4171).
